A KEGG organism pathway
Organism: Echinops telfairi (small Madagascar hedgehog) (Eukaryotes > Animals > Mammals > other Eutheria)
Genes are placed on KEGG's reference pathway by orthology. The organism may not use every step.

Reaction sequence 1:
(1) beta-D-Glucose 6-phosphate => D-Glucono-1,5-lactone 6-phosphate. beta-D-Glucose 6-phosphate + NADP+ <=> D-Glucono-1,5-lactone 6-phosphate + NADPH + H+ (R02736, EC 1.1.1.363, 1.1.1.49). Catalysed by glucose-6-phosphate 1-dehydrogenase: 101645792, G6PD (101648646), 101650765; hexose-6-phosphate dehydrogenase: H6PD (101644358). Alternatively: beta-D-Glucose 6-phosphate + NAD+ <=> D-Glucono-1,5-lactone 6-phosphate + NADH + H+ (R10907, EC 1.1.1.363). Catalysed by glucose-6-phosphate 1-dehydrogenase: 101645792, G6PD, 101650765.
(2) D-Glucono-1,5-lactone 6-phosphate => 6-Phospho-D-gluconate. D-Glucono-1,5-lactone 6-phosphate + H2O <=> 6-Phospho-D-gluconate (R02035, EC 3.1.1.31). Catalysed by 6-phosphogluconolactonase: PGLS (101638960); hexose-6-phosphate dehydrogenase: H6PD.
(3) 6-Phospho-D-gluconate => D-Ribulose 5-phosphate. 6-Phospho-D-gluconate + NADP+ <=> D-Ribulose 5-phosphate + CO2 + NADPH + H+ (R01528, EC 1.1.1.44). Catalysed by 6-phosphogluconate dehydrogenase: 101657994. Alternatively: 6-Phospho-D-gluconate + NAD+ <=> D-Ribulose 5-phosphate + CO2 + NADH + H+ (R10221, EC 1.1.1.343). Catalysed by 6-phosphogluconate dehydrogenase: 101657994.
(4) D-Ribulose 5-phosphate <=> D-Xylulose 5-phosphate (R01529, EC 5.1.3.1). Catalysed by ribulose-phosphate 3-epimerase: RPE (101650636), 101651713.
(5) From the product of step 3: D-Ribulose 5-phosphate <=> D-Ribose 5-phosphate. D-Ribose 5-phosphate <=> D-Ribulose 5-phosphate (R01056, EC 5.3.1.6). Catalysed by ribose 5-phosphate isomerase A: RPIA (101647233).
(6) D-Ribose 5-phosphate + D-Xylulose 5-phosphate <=> Sedoheptulose 7-phosphate + D-Glyceraldehyde 3-phosphate. Sedoheptulose 7-phosphate + D-Glyceraldehyde 3-phosphate <=> D-Ribose 5-phosphate + D-Xylulose 5-phosphate (R01641, EC 2.2.1.1). Catalysed by transketolase: TKTL2 (101649198), TKT (101649776), TKTL1 (101662108).
(7) Sedoheptulose 7-phosphate + D-Glyceraldehyde 3-phosphate <=> D-Erythrose 4-phosphate + D-Fructose 6-phosphate (R08575, EC 2.2.1.2). Catalysed by transaldolase: TALDO1 (101638041).
(8) D-Erythrose 4-phosphate + D-Xylulose 5-phosphate <=> D-Fructose 6-phosphate + D-Glyceraldehyde 3-phosphate. D-Fructose 6-phosphate + D-Glyceraldehyde 3-phosphate <=> D-Erythrose 4-phosphate + D-Xylulose 5-phosphate (R01067, EC 2.2.1.1). Catalysed by transketolase: TKTL2, TKT, TKTL1.
(9) D-Fructose 6-phosphate <=> alpha-D-Glucose 6-phosphate. alpha-D-Glucose 6-phosphate <=> D-Fructose 6-phosphate (R13199, EC 5.3.1.9). Catalysed by glucose-6-phosphate isomerase: GPI (101642111), 101642526.
(10) alpha-D-Glucose 6-phosphate <=> beta-D-Glucose 6-phosphate (R02739, EC 5.3.1.9). Catalysed by glucose-6-phosphate isomerase: GPI, 101642526.

Reaction sequence 2:
(1) alpha-D-Glucose => alpha-D-Glucose 6-phosphate. ATP + alpha-D-Glucose <=> ADP + alpha-D-Glucose 6-phosphate (R01786, EC 2.7.1.1, 2.7.1.2). Catalysed by hexokinase: HK2 (101639852), HK3 (101659363), 101659816, HK1 (101660028), 101660130; glucokinase: 101638924. Alternatively: alpha-D-Glucose + ADP <=> alpha-D-Glucose 6-phosphate + AMP (R09085, EC 2.7.1.147). Catalysed by ADP-dependent glucokinase: ADPGK (101655278).
(2) alpha-D-Glucose 6-phosphate <=> D-Fructose 6-phosphate. Reaction R13199 (GPI, 101642526), as in step 9 of reaction sequence 1.
(3) D-Fructose 6-phosphate => D-Fructose 1,6-bisphosphate. ATP + D-Fructose 6-phosphate <=> ADP + D-Fructose 1,6-bisphosphate (R00756, EC 2.7.1.11). Catalysed by 6-phosphofructokinase 1: PFKL (101641467), PFKM (101653492), PFKP (101660140).
(4) D-Fructose 1,6-bisphosphate <=> Glycerone phosphate + D-Glyceraldehyde 3-phosphate (R01068, EC 4.1.2.13). Catalysed by fructose-bisphosphate aldolase, class I: ALDOA (101642156), 101646873, ALDOB (101648892), 101651515, ALDOC (101656289).
(5) Glycerone phosphate <=> D-Glyceraldehyde 3-phosphate. D-Glyceraldehyde 3-phosphate <=> Glycerone phosphate (R01015, EC 5.3.1.1). Catalysed by triosephosphate isomerase (TIM): TPI1 (101638604).
(6) D-Glyceraldehyde 3-phosphate <=> 3-Phospho-D-glyceroyl phosphate. D-Glyceraldehyde 3-phosphate + Orthophosphate + NAD+ <=> 3-Phospho-D-glyceroyl phosphate + NADH + H+ (R01061, EC 1.2.1.12). Catalysed by glyceraldehyde 3-phosphate dehydrogenase (phosphorylating): 101640691, 101644672, 101645056, 101652412, 101652698, 101659821, GAPDH (101659943), 105978642, 105979225, 115871329.
(7) 3-Phospho-D-glyceroyl phosphate <=> 3-Phospho-D-glycerate. ATP + 3-Phospho-D-glycerate <=> ADP + 3-Phospho-D-glyceroyl phosphate (R01512, EC 2.7.2.3). Catalysed by phosphoglycerate kinase: PGK2 (101645446), 101646663, PGK1 (101655328), 123522566.
(8) 3-Phospho-D-glycerate <=> 2-Phospho-D-glycerate. 2-Phospho-D-glycerate <=> 3-Phospho-D-glycerate (R01518, EC 5.4.2.11). Catalysed by 2,3-bisphosphoglycerate-dependent phosphoglycerate mutase: PGAM2 (101644152), 101650832, PGAM1 (101654266), 101662326.
(9) 2-Phospho-D-glycerate <=> Phosphoenolpyruvate. 2-Phospho-D-glycerate <=> Phosphoenolpyruvate + H2O (R00658, EC 4.2.1.11). Catalysed by enolase 1/2/3: 101639097, ENO2 (101639427), ENO1 (101646897), 101647802, 101657438, 101663836, ENO3 (101664517), 123521537, 123521673; enolase 4: ENO4 (101650941).
(10) Phosphoenolpyruvate => Pyruvate. ATP + Pyruvate <=> ADP + Phosphoenolpyruvate (R00200, EC 2.7.1.40). Catalysed by pyruvate kinase: PKM (101656931); pyruvate kinase isozymes R/L: PKLR (101638962).

Reaction sequence 3:
(1) 2-Oxoglutarate + Enzyme N6-(lipoyl)lysine => [Dihydrolipoyllysine-residue succinyltransferase] S-succinyldihydrolipoyllysine. 2-Oxoglutarate + Thiamin diphosphate <=> 3-Carboxy-1-hydroxypropyl-ThPP + CO2 (R00621, EC 1.2.4.2). Catalysed by 2-oxoglutarate dehydrogenase E1 component: OGDH (101641316), OGDHL (101659487). Then: 3-Carboxy-1-hydroxypropyl-ThPP + Enzyme N6-(lipoyl)lysine <=> [Dihydrolipoyllysine-residue succinyltransferase] S-succinyldihydrolipoyllysine + Thiamin diphosphate (R03316, EC 1.2.4.2). Catalysed by 2-oxoglutarate dehydrogenase E1 component: OGDH, OGDHL. Alternatively: 2-Oxoglutarate + Enzyme N6-(lipoyl)lysine <=> [Dihydrolipoyllysine-residue succinyltransferase] S-succinyldihydrolipoyllysine + CO2 (R01700, EC 1.2.4.2). Catalysed by 2-oxoglutarate dehydrogenase E1 component: OGDH, OGDHL.
(2) [Dihydrolipoyllysine-residue succinyltransferase] S-succinyldihydrolipoyllysine => Succinyl-CoA + Enzyme N6-(dihydrolipoyl)lysine. Succinyl-CoA + Enzyme N6-(dihydrolipoyl)lysine <=> CoA + [Dihydrolipoyllysine-residue succinyltransferase] S-succinyldihydrolipoyllysine (R02570, EC 2.3.1.61). Catalysed by 2-oxoglutarate dehydrogenase E2 component (dihydrolipoamide succinyltransferase): DLST (101640012), 101649035.
(3) Enzyme N6-(dihydrolipoyl)lysine => Enzyme N6-(lipoyl)lysine. Enzyme N6-(dihydrolipoyl)lysine + NAD+ <=> Enzyme N6-(lipoyl)lysine + NADH + H+ (R07618, EC 1.8.1.4). Catalysed by dihydrolipoyl dehydrogenase: DLD (101646982).
(4) Succinyl-CoA <=> Succinate. GTP + Succinate + CoA <=> GDP + Orthophosphate + Succinyl-CoA (R00432, EC 6.2.1.4). Catalysed by succinyl-CoA synthetase alpha subunit: SUCLG1 (101653291); succinyl-CoA synthetase beta subunit: SUCLG2 (101643702), SUCLA2 (101662708). Alternatively: ITP + Succinate + CoA <=> IDP + Orthophosphate + Succinyl-CoA (R00727, EC 6.2.1.4). Catalysed by succinyl-CoA synthetase alpha subunit: SUCLG1; succinyl-CoA synthetase beta subunit: SUCLG2, SUCLA2.
(5) Succinate <=> Fumarate. Quinone + Succinate <=> Hydroquinone + Fumarate (R02164, EC 1.3.5.1). Catalysed by succinate dehydrogenase (ubiquinone) flavoprotein subunit: SDHA (101640009); succinate dehydrogenase (ubiquinone) iron-sulfur subunit: SDHB (101653242); succinate dehydrogenase (ubiquinone) cytochrome b560 subunit: SDHC (101660430), 101660670; succinate dehydrogenase (ubiquinone) membrane anchor subunit: SDHD (101640820).
(6) Fumarate <=> (S)-Malate. (S)-Malate <=> Fumarate + H2O (R01082, EC 4.2.1.2). Catalysed by fumarate hydratase, class II: 101648699, FH (123521997).
(7) (S)-Malate <=> Oxaloacetate. (S)-Malate + NAD+ <=> Oxaloacetate + NADH + H+ (R00342, EC 1.1.1.37). Catalysed by malate dehydrogenase: MDH1 (101643101), 101645761; malate dehydrogenase: MDH2 (101646995), 105979463.

Reaction sequence 4:
(1) Glycine + Lipoylprotein <=> [Protein]-S8-aminomethyldihydrolipoyllysine + CO2 (R03425, EC 1.4.4.2). Catalysed by glycine cleavage system P protein (glycine dehydrogenase): GLDC (101642048).
(2) [Protein]-S8-aminomethyldihydrolipoyllysine + Tetrahydrofolate <=> Dihydrolipoylprotein + 5,10-Methylenetetrahydrofolate + Ammonia (R04125, EC 2.1.2.10). Catalysed by glycine cleavage system T protein (aminomethyltransferase): AMT (101663153).
(3) Dihydrolipoylprotein => Lipoylprotein. Dihydrolipoylprotein + NAD+ <=> Lipoylprotein + NADH + H+ (R03815, EC 1.8.1.4). Catalysed by dihydrolipoyl dehydrogenase: DLD.
(4) From the substrate of step 2: Glycine + Tetrahydrofolate => Ammonia + 5,10-Methylenetetrahydrofolate. Glycine + Tetrahydrofolate + NAD+ <=> 5,10-Methylenetetrahydrofolate + Ammonia + CO2 + NADH + H+ (R01221, EC 1.4.1.27). Catalysed by glycine cleavage system P protein (glycine dehydrogenase): GLDC; dihydrolipoyl dehydrogenase: DLD; glycine cleavage system T protein (aminomethyltransferase): AMT.

Reaction sequence 5:
(1) 3-Phospho-D-glycerate => 3-Phosphonooxypyruvate. 3-Phospho-D-glycerate + NAD+ <=> 3-Phosphonooxypyruvate + NADH + H+ (R01513, EC 1.1.1.95). Catalysed by D-3-phosphoglycerate dehydrogenase / 2-oxoglutarate reductase: PHGDH (101663979).
(2) 3-Phosphonooxypyruvate => O-Phospho-L-serine. O-Phospho-L-serine + 2-Oxoglutarate <=> 3-Phosphonooxypyruvate + L-Glutamate (R04173, EC 2.6.1.52). Catalysed by phosphoserine aminotransferase: PSAT1 (101655603).
(3) O-Phospho-L-serine => L-Serine. O-Phospho-L-serine + H2O <=> L-Serine + Orthophosphate (R00582, EC 3.1.3.3). Catalysed by phosphoserine phosphatase: PSPH (101638279).

Reaction sequence 6:
(1) Propanoyl-CoA => (S)-Methylmalonyl-CoA. ATP + Propanoyl-CoA + HCO3- <=> ADP + Orthophosphate + (S)-Methylmalonyl-CoA (R01859, EC 6.4.1.3). Catalysed by propionyl-CoA carboxylase alpha subunit: PCCA (101659422); propionyl-CoA carboxylase beta subunit: PCCB (101658390), 101662874.
(2) (S)-Methylmalonyl-CoA => (R)-Methylmalonyl-CoA. (R)-Methylmalonyl-CoA <=> (S)-Methylmalonyl-CoA (R02765, EC 5.1.99.1). Catalysed by methylmalonyl-CoA/ethylmalonyl-CoA epimerase: MCEE (101660963).
(3) (R)-Methylmalonyl-CoA <=> Succinyl-CoA (R00833, EC 5.4.99.2). Catalysed by methylmalonyl-CoA mutase: MMUT (101647249).

Reaction sequence 7 (genes listed for only part of it):
(1) CO2 + D-Ribulose 1,5-bisphosphate => 3-Phospho-D-glycerate. Reaction R00024. No gene is listed for this step.
(2) 3-Phospho-D-glycerate <=> 3-Phospho-D-glyceroyl phosphate. Reaction R01512 (PGK2, 101646663, PGK1, 123522566), as in step 7 of reaction sequence 2.
(3) 3-Phospho-D-glyceroyl phosphate <=> D-Glyceraldehyde 3-phosphate. Reaction R01061 (101640691, 101644672, 101645056, 101652412, 101652698, 101659821, GAPDH, 105978642, 105979225, 115871329), as in step 6 of reaction sequence 2.
(4) D-Glyceraldehyde 3-phosphate <=> Glycerone phosphate. Reaction R01015 (TPI1), as in step 5 of reaction sequence 2.
(5) D-Glyceraldehyde 3-phosphate + Glycerone phosphate <=> D-Fructose 1,6-bisphosphate. Reaction R01068 (ALDOA, 101646873, ALDOB, 101651515, ALDOC), as in step 4 of reaction sequence 2.
(6) D-Fructose 1,6-bisphosphate => D-Fructose 6-phosphate. D-Fructose 1,6-bisphosphate + H2O <=> D-Fructose 6-phosphate + Orthophosphate (R00762, EC 3.1.3.11). Catalysed by fructose-1,6-bisphosphatase I: 101648213, FBP1 (101663147).
(7) D-Fructose 6-phosphate + D-Glyceraldehyde 3-phosphate <=> D-Erythrose 4-phosphate + D-Xylulose 5-phosphate. Reaction R01067 (TKTL2, TKT, TKTL1), as in step 8 of reaction sequence 1.
(8) D-Erythrose 4-phosphate + Glycerone phosphate => Sedoheptulose 1,7-bisphosphate. Sedoheptulose 1,7-bisphosphate <=> Glycerone phosphate + D-Erythrose 4-phosphate (R01829, EC 4.1.2.13). Catalysed by fructose-bisphosphate aldolase, class I: ALDOA, 101646873, ALDOB, 101651515, ALDOC.
(9) From the product of step 7: D-Erythrose 4-phosphate + D-Fructose 6-phosphate <=> Sedoheptulose 7-phosphate + D-Glyceraldehyde 3-phosphate. Reaction R08575 (TALDO1), as in step 7 of reaction sequence 1.
(10) From the product of step 8: Sedoheptulose 1,7-bisphosphate => Sedoheptulose 7-phosphate. Reaction R01845. No gene is listed for this step.
(11) Sedoheptulose 7-phosphate + D-Glyceraldehyde 3-phosphate <=> D-Ribose 5-phosphate + D-Xylulose 5-phosphate. Reaction R01641 (TKTL2, TKT, TKTL1), as in step 6 of reaction sequence 1.
(12) D-Ribose 5-phosphate <=> D-Ribulose 5-phosphate. Reaction R01056 (RPIA), as in step 5 of reaction sequence 1.
(13) From the product of step 11: D-Xylulose 5-phosphate <=> D-Ribulose 5-phosphate. Reaction R01529 (RPE, 101651713), as in step 4 of reaction sequence 1.
(14) D-Ribulose 5-phosphate => D-Ribulose 1,5-bisphosphate. Reaction R01523. No gene is listed for this step.

Reaction sequence 8 (genes listed for only part of it):
(1) Acetyl-CoA + Oxaloacetate <=> Citrate. Reaction R00351. No gene is listed for this step.
(2) Citrate => Isocitrate. Citrate <=> cis-Aconitate + H2O (R01325, EC 4.2.1.3). Catalysed by aconitate hydratase: ACO2 (101649054), ACO1 (101663547). Then: Isocitrate <=> cis-Aconitate + H2O (R01900, EC 4.2.1.3). Catalysed by aconitate hydratase: ACO2, ACO1. Alternatively: Citrate <=> Isocitrate (R01324, EC 4.2.1.3). Catalysed by aconitate hydratase: ACO2, ACO1.
(3) Isocitrate => 2-Oxoglutarate. Isocitrate + NADP+ <=> Oxalosuccinate + NADPH + H+ (R01899, EC 1.1.1.42). Catalysed by isocitrate dehydrogenase: IDH1 (101649377), IDH2 (101656187). Then: Oxalosuccinate <=> 2-Oxoglutarate + CO2 (R00268, EC 1.1.1.42). Catalysed by isocitrate dehydrogenase: IDH1, IDH2. Alternatively: Isocitrate + NADP+ <=> 2-Oxoglutarate + CO2 + NADPH + H+ (R00267, EC 1.1.1.42). Catalysed by isocitrate dehydrogenase: IDH1, IDH2. Alternatively: Isocitrate + NAD+ <=> 2-Oxoglutarate + CO2 + NADH + H+ (R00709, EC 1.1.1.41). Catalysed by isocitrate dehydrogenase (NAD+): IDH3B (101641992), IDH3G (101655016), 101655094, IDH3A (101655722), 105979441.
(4) 2-Oxoglutarate + Enzyme N6-(lipoyl)lysine => [Dihydrolipoyllysine-residue succinyltransferase] S-succinyldihydrolipoyllysine. Reaction R00621 (OGDH, OGDHL), as in step 1 of reaction sequence 3. Then: Reaction R03316 (OGDH, OGDHL), as in step 1 of reaction sequence 3. Alternatively: Reaction R01700 (OGDH, OGDHL), as in step 1 of reaction sequence 3.
(5) [Dihydrolipoyllysine-residue succinyltransferase] S-succinyldihydrolipoyllysine => Succinyl-CoA + Enzyme N6-(dihydrolipoyl)lysine. Reaction R02570 (DLST, 101649035), as in step 2 of reaction sequence 3.
(6) Enzyme N6-(dihydrolipoyl)lysine => Enzyme N6-(lipoyl)lysine. Reaction R07618 (DLD), as in step 3 of reaction sequence 3.
(7) Succinyl-CoA <=> Succinate. Reaction R00432 (SUCLG1, SUCLG2, SUCLA2), as in step 4 of reaction sequence 3. Alternatively: Reaction R00727 (SUCLG1, SUCLG2, SUCLA2), as in step 4 of reaction sequence 3.
(8) Succinate <=> Fumarate. Reaction R02164 (SDHA, SDHB, SDHC, 101660670, SDHD), as in step 5 of reaction sequence 3.
(9) Fumarate <=> (S)-Malate. Reaction R01082 (101648699, FH), as in step 6 of reaction sequence 3.
(10) (S)-Malate <=> Oxaloacetate. Reaction R00342 (MDH1, 101645761, MDH2, 105979463), as in step 7 of reaction sequence 3.

Reaction sequence 9 (genes listed for only part of it):
(1) D-Ribulose 1,5-bisphosphate => 2-Phosphoglycolate + 3-Phospho-D-glycerate. Reaction R03140. No gene is listed for this step.
(2) 2-Phosphoglycolate => Glycolate. 2-Phosphoglycolate + H2O <=> Glycolate + Orthophosphate (R01334, EC 3.1.3.18). Catalysed by phosphoglycolate phosphatase: PGP (101660878).
(3) Glycolate + Oxygen <=> Glyoxylate + Hydrogen peroxide (R00475, EC 1.1.3.15). Catalysed by (S)-2-hydroxy-acid oxidase: HAO2 (101644093), HAO1 (101648308).
(4) Hydrogen peroxide => Oxygen. 2 Hydrogen peroxide <=> Oxygen + 2 H2O (R00009, EC 1.11.1.6). Catalysed by catalase: CAT (101653165).
(5) From the product of step 3: Glyoxylate + L-Glutamate => 2-Oxoglutarate + Glycine. Glycine + 2-Oxoglutarate <=> Glyoxylate + L-Glutamate (R00372, EC 2.6.1.44). Catalysed by alanine-glyoxylate transaminase / (R)-3-amino-2-methylpropionate-pyruvate transaminase: AGXT2 (101663774); alanine-glyoxylate transaminase / serine-glyoxylate transaminase / serine-pyruvate transaminase: AGXT (101663497).
Alternative to step 5: Glyoxylate => Glycine. L-Alanine + Glyoxylate <=> Pyruvate + Glycine (R00369, EC 2.6.1.44). Catalysed by alanine-glyoxylate transaminase / (R)-3-amino-2-methylpropionate-pyruvate transaminase: AGXT2; alanine-glyoxylate transaminase / serine-glyoxylate transaminase / serine-pyruvate transaminase: AGXT.
(6) Glycine => L-Serine. 5,10-Methylenetetrahydrofolate + Glycine + H2O <=> Tetrahydrofolate + L-Serine (R00945, EC 2.1.2.1). Catalysed by glycine hydroxymethyltransferase: SHMT1 (101646193), SHMT2 (101655206).
(7) L-Serine + Glyoxylate <=> Hydroxypyruvate + Glycine (R00588, EC 2.6.1.45). Catalysed by alanine-glyoxylate transaminase / serine-glyoxylate transaminase / serine-pyruvate transaminase: AGXT.
(8) Hydroxypyruvate => D-Glycerate. Reaction R01388 or R01392. No gene is listed for this step.
(9) D-Glycerate => 3-Phospho-D-glycerate. Reaction R01514. No gene is listed for this step.
(10) From the product of step 7: Glycine => Ammonia. Reaction R01221 (GLDC, DLD, AMT), as in step 4 of reaction sequence 4.

Reaction sequence 10 (genes listed for only part of it):
(1) Propanoyl-CoA => Propenoyl-CoA. Electron-transferring flavoprotein + Propanoyl-CoA <=> Reduced electron-transferring flavoprotein + Propenoyl-CoA (R04432, EC 1.3.8.1). Catalysed by butyryl-CoA dehydrogenase: ACADS (101655569). Alternatively: Propanoyl-CoA + Oxygen <=> Propenoyl-CoA + Hydrogen peroxide (R12356, EC 1.3.3.6). Catalysed by acyl-CoA oxidase: ACOX1 (101658492).
(2) Propenoyl-CoA => 3-Hydroxypropionyl-CoA. 3-Hydroxypropionyl-CoA <=> Propenoyl-CoA + H2O (R03045, EC 4.2.1.17). Catalysed by enoyl-CoA hydratase: ECHS1 (101650936).
(3) 3-Hydroxypropionyl-CoA => 3-Hydroxypropanoate. 3-Hydroxypropanoate + CoA <=> 3-Hydroxypropionyl-CoA + H2O (R03158, EC 3.1.2.4). Catalysed by 3-hydroxyisobutyryl-CoA hydrolase: HIBCH (101655423).
(4) 3-Hydroxypropanoate => 3-Oxopropanoate. Reaction R01608. No gene is listed for this step.
(5) 3-Oxopropanoate => Acetyl-CoA. 3-Oxopropanoate + CoA + NAD+ <=> Acetyl-CoA + CO2 + NADH + H+ (R00705, EC 1.2.1.18, 1.2.1.27). Catalysed by malonate-semialdehyde dehydrogenase (acetylating) / methylmalonate-semialdehyde dehydrogenase: ALDH6A1 (101664395). Alternatively: 3-Oxopropanoate + CoA + NADP+ <=> Acetyl-CoA + CO2 + NADPH + H+ (R00706, EC 1.2.1.18). Catalysed by malonate-semialdehyde dehydrogenase (acetylating) / methylmalonate-semialdehyde dehydrogenase: ALDH6A1.

Further reactions:
Crotonoyl-CoA <=> (S)-3-Hydroxybutanoyl-CoA. (S)-3-Hydroxybutanoyl-CoA <=> Crotonoyl-CoA + H2O (R03026, EC 4.2.1.17). Catalysed by enoyl-CoA hydratase: ECHS1.
Acetoacetyl-CoA <=> Acetyl-CoA. 2 Acetyl-CoA <=> CoA + Acetoacetyl-CoA (R00238, EC 2.3.1.9). Catalysed by acetyl-CoA C-acetyltransferase: ACAT1 (101649200), ACAT2 (101656465).
(2S)-Ethylmalonyl-CoA <=> (2R)-Ethylmalonyl-CoA (R09979, EC 5.1.99.1). Catalysed by methylmalonyl-CoA/ethylmalonyl-CoA epimerase: MCEE.
Pyruvate => Oxaloacetate. ATP + Pyruvate + HCO3- <=> ADP + Orthophosphate + Oxaloacetate (R00344, EC 6.4.1.1). Catalysed by pyruvate carboxylase: PC (101650489).
D-Glycerate => 2-Phospho-D-glycerate. D-Glycerate + ATP <=> 2-Phospho-D-glycerate + ADP (R08572, EC 2.7.1.165). Catalysed by glycerate 2-kinase: GLYCTK (101648317).
Oxaloacetate <=> L-Aspartate. L-Aspartate + 2-Oxoglutarate <=> Oxaloacetate + L-Glutamate (R00355, EC 2.6.1.1). Catalysed by aspartate aminotransferase, cytoplasmic: GOT1 (101641395), GOT1L1 (101645666).
(S)-Malate <=> Pyruvate. (S)-Malate + NAD+ <=> Pyruvate + CO2 + NADH + H+ (R00214, EC 1.1.1.38). Catalysed by malate dehydrogenase (oxaloacetate-decarboxylating): ME2 (101651760).
Pyruvate <=> L-Alanine. L-Alanine + 2-Oxoglutarate <=> Pyruvate + L-Glutamate (R00258, EC 2.6.1.2). Catalysed by alanine transaminase: GPT (101639357), GPT2 (101643182).
Acetate => Acetyl-CoA. ATP + Acetate + CoA <=> AMP + Diphosphate + Acetyl-CoA (R00235, EC 6.2.1.1). Catalysed by acetyl-CoA synthetase: ACSS1 (101653953), ACSS2 (101656851).
Glycerone => Glycerone phosphate. ATP + Glycerone <=> ADP + Glycerone phosphate (R01011, EC 2.7.1.29). Catalysed by triose/dihydroxyacetone kinase / FAD-AMP lyase (cyclizing): TKFC (101647996).
(S)-Malate <=> Pyruvate + CO2. (S)-Malate + NADP+ <=> Pyruvate + CO2 + NADPH + H+ (R00216, EC 1.1.1.40). Catalysed by malate dehydrogenase (oxaloacetate-decarboxylating)(NADP+): ME1 (101646187), ME3 (101657324).
D-Ribose 5-phosphate <=> 5-Phospho-alpha-D-ribose 1-diphosphate. ATP + D-Ribose 5-phosphate <=> AMP + 5-Phospho-alpha-D-ribose 1-diphosphate (R01049, EC 2.7.6.1). Catalysed by ribose-phosphate pyrophosphokinase: PRPS1 (101651382), PRPS1L1 (101661398), PRPS2 (101663112).
2-Oxoglutarate <=> L-Glutamate. L-Glutamate + NADP+ + H2O <=> 2-Oxoglutarate + Ammonia + NADPH + H+ (R00248, EC 1.4.1.3). Catalysed by glutamate dehydrogenase (NAD(P)+): GLUD1 (101652855), 101659860.
Pyruvate => Acetyl-CoA. Pyruvate + CoA + NAD+ <=> Acetyl-CoA + CO2 + NADH + H+ (R00209, EC 1.2.1.104). Catalysed by pyruvate dehydrogenase E1 component subunit alpha: PDHA1 (101650368), 101659257, PDHA2 (101662434); pyruvate dehydrogenase E1 component subunit beta: PDHB (101650016); dihydrolipoyl dehydrogenase: DLD; pyruvate dehydrogenase E2 component (dihydrolipoyllysine-residue acetyltransferase): DLAT (101643948).
Butanoyl-CoA => Crotonoyl-CoA. Butanoyl-CoA + FAD <=> FADH2 + Crotonoyl-CoA (R01175, EC 1.3.3.6, 1.3.8.1). Catalysed by acyl-CoA oxidase: ACOX1; butyryl-CoA dehydrogenase: ACADS.
2-Oxoglutarate => Succinyl-CoA. 2-Oxoglutarate + CoA + NAD+ <=> Succinyl-CoA + CO2 + NADH + H+ (R08549, EC 1.2.1.105). Catalysed by 2-oxoglutarate dehydrogenase E1 component: OGDH, OGDHL; dihydrolipoyl dehydrogenase: DLD; 2-oxoglutarate dehydrogenase E2 component (dihydrolipoamide succinyltransferase): DLST, 101649035.
alpha-D-Glucose 6-phosphate <=> beta-D-Fructose 6-phosphate (R02740, EC 5.3.1.9). Catalysed by glucose-6-phosphate isomerase: GPI, 101642526.
L-Serine => Ammonia + Pyruvate. L-Serine <=> Pyruvate + Ammonia (R00220, EC 4.3.1.17, 4.3.1.19). Catalysed by L-serine/L-threonine ammonia-lyase: SDS (101646173), SDSL (101646493).
Ammonia => Carbamoyl phosphate. 2 ATP + Ammonia + CO2 + H2O <=> 2 ADP + Orthophosphate + Carbamoyl phosphate (R00149, EC 6.3.4.16). Catalysed by carbamoyl-phosphate synthase (ammonia): CPS1 (101651869).
D-Gluconic acid => 6-Phospho-D-gluconate. ATP + D-Gluconic acid <=> ADP + 6-Phospho-D-gluconate (R01737, EC 2.7.1.12). Catalysed by gluconokinase: IDNK (101657067).
Formaldehyde => Formate. S-Formylglutathione + H2O <=> Formate + Glutathione (R00527, EC 3.1.2.12). Catalysed by S-formylglutathione hydrolase: ESD (101647678), 101660590, 101662555.
Formaldehyde => Formate. S-(Hydroxymethyl)glutathione + NAD+ <=> S-Formylglutathione + NADH + H+ (R06983, EC 1.1.1.284). Catalysed by S-(hydroxymethyl)glutathione dehydrogenase / alcohol dehydrogenase: 101658888.
D-Glucono-1,5-lactone => D-Gluconic acid. D-Glucono-1,5-lactone + H2O <=> D-Gluconic acid (R01519, EC 3.1.1.17). Catalysed by gluconolactonase: RGN (101650275).

The pathway described above: Carbon metabolism - Echinops telfairi (small Madagascar hedgehog)
KEGG pathway etf01200
Class: Pathway map

Carbon metabolism is the most basic aspect of life. This map presents an overall view of central carbon metabolism, where the number of carbons is shown for each compound denoted by a circle, excluding a cofactor (CoA, CoM, THF, or THMPT) that is replaced by an asterisk. The map contains carbon utilization pathways of glycolysis (map00010), pentose phosphate pathway (map00030), and citrate cycle (map00020), and six known carbon fixation pathways (map00710 and map00720) as well as some pathways of methane metabolism (map00680). The six carbon fixation pathways are: (1) reductive pentose phosphate cycle (Calvin cycle) in plants and cyanobacteria that perform oxygenic photosynthesis, (2) reductive citrate cycle in photosynthetic green sulfur bacteria and some chemolithoautotrophs, (3) 3-hydroxypropionate bi-cycle in photosynthetic green nonsulfur bacteria, two variants of 4-hydroxybutyrate pathways in Crenarchaeota called (4) hydroxypropionate-hydroxybutyrate cycle and (5) dicarboxylate-hydroxybutyrate cycle, and (6) reductive acetyl-CoA pathway in methanogenic bacteria.

Modules complete in this genome:
Serine biosynthesis, glycerate-3P => serine (M00020)
Citrate cycle, second carbon oxidation, 2-oxoglutarate => oxaloacetate (M00011)
Glycolysis, core module involving three-carbon compounds (M00002)
Pentose phosphate pathway (Pentose phosphate cycle) (M00004)
PRPP biosynthesis, ribose-5P => PRPP (M00005)
Pentose phosphate pathway, oxidative phase, glucose-6P => ribulose-5P (M00006)
Glycolysis (Embden-Meyerhof pathway), glucose => pyruvate (M00001)
Pentose phosphate pathway, non-oxidative phase, fructose-6P => ribose-5P (M00007)
Propanoyl-CoA metabolism, propanoyl-CoA => succinyl-CoA (M00741)
Glycine cleavage system (M00621)
Pyruvate oxidation, pyruvate => acetyl-CoA (M00307)
